Cardiolipin Biosynthesis CL(a-13:0/i-16:0/i-18:0/i-19:0)[rac] (SMP0567992, PW601268)

Organism: Bos taurus
Category: Metabolite Pathway / Metabolic
Propagated by homology from SMP0440112

Description:
Cardiolipin (CL) is an important component of the inner mitochondrial membrane where it constitutes about 20% of the total lipid composition. It is essential for the optimal function of numerous enzymes that are involved in mitochondrial energy metabolism (Wikipedia). Cardiolipin biosynthesis occurs mainly in the mitochondria, but there also exists an alternative synthesis route for CDP-diacylglycerol that takes place in the endoplasmic reticulum. This second route may supplement this pathway. All membrane-localized enzymes are coloured dark green in the image. First, dihydroxyacetone phosphate (or glycerone phosphate) from glycolysis is used by the cytosolic enzyme glycerol-3-phosphate dehydrogenase [NAD(+)] to synthesize sn-glycerol 3-phosphate. Second, the mitochondrial outer membrane enzyme glycerol-3-phosphate acyltransferase esterifies an acyl-group to the sn-1 position of sn-glycerol 3-phosphate to form 1-acyl-sn-glycerol 3-phosphate (lysophosphatidic acid or LPA). Third, the enzyme 1-acyl-sn-glycerol-3-phosphate acyltransferase converts LPA into phosphatidic acid (PA or 1,2-diacyl-sn-glycerol 3-phosphate) by esterifying an acyl-group to the sn-2 position of the glycerol backbone. PA is then transferred to the inner mitochondrial membrane to continue cardiolipin synthesis. Fourth, magnesium-dependent phosphatidate cytidylyltransferase catalyzes the conversion of PA into CDP-diacylglycerol. Fifth, CDP-diacylglycerol--glycerol-3-phosphate 3-phosphatidyltransferase synthesizes phosphatidylglycerophosphate (PGP). Sixth, phosphatidylglycerophosphatase and protein-tyrosine phosphatase dephosphorylates PGP to form phosphatidylglycerol (PG). Last, cardiolipin synthase catalyzes the synthesis of cardiolipin by transferring a phosphatidyl group from a second CDP-diacylglycerol to PG. It requires a divalent metal cation cofactor.

Reactions among these elements:
1. Dihydroxyacetone phosphate + NADH => Glycerol 3-phosphate + NAD; catalyst: Glycerol-3-phosphate dehydrogenase [NAD(+)], cytoplasmic (GPD1)
2. Anteisotridecanoyl-CoA + Glycerol 3-phosphate => Coenzyme A + LysoPA(a-13:0/0:0); catalyst: Glycerol-3-phosphate acyltransferase
3. LysoPA(a-13:0/0:0) + Isohexadecanoyl-CoA => PA(a-13:0/i-16:0) + Coenzyme A; catalyst: 1-Acyl-sn-glycerol-3-phosphate acyltransferase epsilon
4. Cytidine triphosphate + PA(a-13:0/i-16:0) => Pyrophosphate + CDP-DG(a-13:0/i-16:0); catalyst: Phosphatidate cytidylyltransferase 2
5. CDP-DG(a-13:0/i-16:0) + Glycerol 3-phosphate => PGP(a-13:0/i-16:0) + Cytidine monophosphate; catalyst: CDP-diacylglycerol--glycerol-3-phosphate 3-phosphatidyltransferase, mitochondrial

Proteins:
Glycerol-3-phosphate dehydrogenase [NAD(+)], cytoplasmic (GPD1, Q5EA88); Glycerol-3-phosphate dehydrogenase [NAD(+)], cytoplasmic (GPD1, Q2HJE6); Phosphatidate cytidylyltransferase 2 (CDS2, A0JNC1); CDP-diacylglycerol--glycerol-3-phosphate 3-phosphatidyltransferase, mitochondrial (PGS1, Q2KJ28); Glycerol-3-phosphate acyltransferase; 1-Acyl-sn-glycerol-3-phosphate acyltransferase epsilon; Phosphatidylglycerophosphatase and protein-tyrosine phosphatase 1; Cardiolipin synthase

Genes in the diagram:
GPAM, AGPAT4, PTPMT1, CRLS1

Metabolites:
Anteisotridecanoyl-CoA; CDP-DG(a-13:0/i-16:0); CDP-DG(i-18:0/i-19:0); Coenzyme A; Cytidine monophosphate; Cytidine triphosphate; Dihydroxyacetone phosphate; Glycerol 3-phosphate; Hydrogen Ion; Isohexadecanoyl-CoA; LysoPA(a-13:0/0:0); NAD; NADH; PA(a-13:0/i-16:0); PG(16:0/16:0); PGP(a-13:0/i-16:0); Phosphate; Pyrophosphate; Water

References:
PMID 16305752, PMID 16276094, PMID 19393038